# Phenazine biosynthesis - Klebsiella sp. X13
KEGG pathway rao00405
Organism: Klebsiella sp. X13 (Prokaryotes > Bacteria > Enterobacteria > Klebsiella)
Derived from the reference map by orthology, which does not show that the pathway is active here.
Class: Metabolism > Biosynthesis of other secondary metabolites

Reactions:
- 5-Methylphenazine-1-carboxylate => Pyocyanine. 5-Methylphenazine-1-carboxylate + NADH + Oxygen <=> Pyocyanine + NAD+ + CO2 + H2O (R11346, EC 1.14.13.218). Catalysed by 5-methylphenazine-1-carboxylate 1-monooxygenase: DSD31_13210.
- Chorismate => Anthranilate. Chorismate + L-Glutamine <=> Anthranilate + Pyruvate + L-Glutamate (R00986, EC 4.1.3.27). Catalysed by anthranilate synthase component I: DSD31_14940.
- Phenazine-1-carboxylate => 1-Hydroxyphenazine. Phenazine-1-carboxylate + NADH + Oxygen + H+ <=> 1-Hydroxyphenazine + NAD+ + CO2 + H2O (R11578, EC 1.14.13.218). Catalysed by 5-methylphenazine-1-carboxylate 1-monooxygenase: DSD31_13210.
